Pathway: Steroid degradation - Yersinia ruckeri Big Creek 74 (serotype O2)
KEGG pathway yrb00984
Organism: Yersinia ruckeri Big Creek 74 (serotype O2) (Prokaryotes > Bacteria > Enterobacteria > Yersinia)
Projected from a reference pathway through KEGG orthologs, so not all of it need apply to this organism.
Class: Metabolism > Xenobiotics biodegradation and metabolism

[Reactions]
* 3-[(3aS,4S,5R,7aS)-5-Hydroxy-7a-methyl-1-oxooctahydro-1H-inden-4-yl]-3-oxopropanoyl-CoA => Acetyl-CoA + (3aS,4S,5R,7aS)-5-Hydroxy-7a-methyl-1-oxooctahydro-1H-indene-4-carboxyl-CoA. 3-[(3aS,4S,5R,7aS)-5-Hydroxy-7a-methyl-1-oxooctahydro-1H-inden-4-yl]-3-oxopropanoyl-CoA + CoA <=> (3aS,4S,5R,7aS)-5-Hydroxy-7a-methyl-1-oxooctahydro-1H-indene-4-carboxyl-CoA + Acetyl-CoA (R13479, EC 2.3.1.16). Catalysed by acetyl-CoA acyltransferase: UGYR_05085, fadA (UGYR_08900).
* 9-Carboxy-6-methyl-3,7-dioxononanoyl-CoA => Acetyl-CoA + 7-Carboxy-4-methyl-5-oxoheptanoyl-CoA. 9-Carboxy-6-methyl-3,7-dioxononanoyl-CoA + CoA <=> 7-Carboxy-4-methyl-5-oxoheptanoyl-CoA + Acetyl-CoA (R13483, EC 2.3.1.16). Catalysed by acetyl-CoA acyltransferase: UGYR_05085, fadA.
* 3,24-Dioxocholest-4-en-26-oyl-CoA => Propanoyl-CoA + 3-Oxochol-4-en-24-oyl-CoA. 3,24-Dioxocholest-4-en-26-oyl-CoA + CoA <=> 3-Oxochol-4-en-24-oyl-CoA + Propanoyl-CoA (R13467, EC 2.3.1.16). Catalysed by acetyl-CoA acyltransferase: UGYR_05085, fadA.
* 3,22-Dioxochol-4-en-24-oyl-CoA => Acetyl-CoA + 3-Oxopregnene-20-carboxyl-CoA. 3,22-Dioxochol-4-en-24-oyl-CoA + CoA <=> 3-Oxopregnene-20-carboxyl-CoA + Acetyl-CoA (R13471, EC 2.3.1.16). Catalysed by acetyl-CoA acyltransferase: UGYR_05085, fadA.
